# Adenine and Adenosine Salvage III (PW548204)

Organism: Bradyrhizobium elkanii USDA 76
Category: Metabolic
Propagated by homology from PW002072

## Summary
Adenosine is first incorporated into the cytosol through either a nupG or a nupC transporter. Once in the cytosol, adenosine is degraded into adenine by reacting with a water and a adenosine nucleosidase, releasing a D-ribofuranose and a adenine. The adenine then reacts with a PRPP through a adenine phosphoribosyltransferase resulting in the release of a pyrophosphate and an AMP . The AMP in turn reacts with a water molecule through a AMP nucleosidase resulting in the release of a D-ribofuranose 5-phosphate and a adenine.